# Cardiolipin Biosynthesis CL(i-13:0/i-12:0/a-17:0/i-24:0)[rac] (SMP0554864)

Organism: Bos taurus
Category: Metabolite Pathway / Metabolic
Propagated by homology from SMP0376709

## Summary
Cardiolipin (CL) is an important component of the inner mitochondrial membrane where it constitutes about 20% of the total lipid composition. It is essential for the optimal function of numerous enzymes that are involved in mitochondrial energy metabolism (Wikipedia). Cardiolipin biosynthesis occurs mainly in the mitochondria, but there also exists an alternative synthesis route for CDP-diacylglycerol that takes place in the endoplasmic reticulum. This second route may supplement this pathway. All membrane-localized enzymes are coloured dark green in the image. First, dihydroxyacetone phosphate (or glycerone phosphate) from glycolysis is used by the cytosolic enzyme glycerol-3-phosphate dehydrogenase [NAD(+)] to synthesize sn-glycerol 3-phosphate. Second, the mitochondrial outer membrane enzyme glycerol-3-phosphate acyltransferase esterifies an acyl-group to the sn-1 position of sn-glycerol 3-phosphate to form 1-acyl-sn-glycerol 3-phosphate (lysophosphatidic acid or LPA). Third, the enzyme 1-acyl-sn-glycerol-3-phosphate acyltransferase converts LPA into phosphatidic acid (PA or 1,2-diacyl-sn-glycerol 3-phosphate) by esterifying an acyl-group to the sn-2 position of the glycerol backbone. PA is then transferred to the inner mitochondrial membrane to continue cardiolipin synthesis. Fourth, magnesium-dependent phosphatidate cytidylyltransferase catalyzes the conversion of PA into CDP-diacylglycerol. Fifth, CDP-diacylglycerol--glycerol-3-phosphate 3-phosphatidyltransferase synthesizes phosphatidylglycerophosphate (PGP). Sixth, phosphatidylglycerophosphatase and protein-tyrosine phosphatase dephosphorylates PGP to form phosphatidylglycerol (PG). Last, cardiolipin synthase catalyzes the synthesis of cardiolipin by transferring a phosphatidyl group from a second CDP-diacylglycerol to PG. It requires a divalent metal cation cofactor.

## Reactions among these elements
1. Dihydroxyacetone phosphate + NADH => Glycerol 3-phosphate + NAD; enzyme: Glycerol-3-phosphate dehydrogenase [NAD(+)], cytoplasmic (GPD1)
2. Isotridecanoyl-CoA + Glycerol 3-phosphate => Coenzyme A + LysoPA(i-13:0/0:0); enzyme: Glycerol-3-phosphate acyltransferase
3. LysoPA(i-13:0/0:0) + Isododecanoyl-CoA => PA(i-13:0/i-12:0) + Coenzyme A; enzyme: 1-Acyl-sn-glycerol-3-phosphate acyltransferase epsilon
4. Cytidine triphosphate + PA(i-13:0/i-12:0) => Pyrophosphate + CDP-DG(i-13:0/i-12:0); enzyme: Phosphatidate cytidylyltransferase 2
5. CDP-DG(i-13:0/i-12:0) + Glycerol 3-phosphate => PGP(i-13:0/i-12:0) + Cytidine monophosphate; enzyme: CDP-diacylglycerol--glycerol-3-phosphate 3-phosphatidyltransferase, mitochondrial

## Proteins
Glycerol-3-phosphate dehydrogenase [NAD(+)], cytoplasmic (GPD1, Q5EA88); Glycerol-3-phosphate dehydrogenase [NAD(+)], cytoplasmic (GPD1, Q2HJE6); Phosphatidate cytidylyltransferase 2 (CDS2, A0JNC1); CDP-diacylglycerol--glycerol-3-phosphate 3-phosphatidyltransferase, mitochondrial (PGS1, Q2KJ28); Glycerol-3-phosphate acyltransferase; 1-Acyl-sn-glycerol-3-phosphate acyltransferase epsilon; Phosphatidylglycerophosphatase and protein-tyrosine phosphatase 1; Cardiolipin synthase

## Genes in the diagram
GPAM, AGPAT4, PTPMT1, CRLS1

## Metabolites
CDP-DG(a-17:0/i-24:0); CDP-DG(i-13:0/i-12:0); Coenzyme A; Cytidine monophosphate; Cytidine triphosphate; Dihydroxyacetone phosphate; Glycerol 3-phosphate; Hydrogen Ion; Isododecanoyl-CoA; Isotridecanoyl-CoA; LysoPA(i-13:0/0:0); NAD; NADH; PA(i-13:0/i-12:0); PG(16:0/16:0); PGP(i-13:0/i-12:0); Phosphate; Pyrophosphate; Water

## References
PMID 16305752, PMID 16276094, PMID 19393038